Result_N_pharaonis_iOG654 (ankueken/SCC): Ubiquinone and other terpenoid-quinone biosynthesis
Organism: an organism or community that the file does not name
8 reactions.
The model file names no subsystems; reactions are grouped by the subsystem or pathway that their identifiers have in BiGG, VMH, KEGG or MetaCyc, so a group may be only a fragment of its pathway.

reaction | equation | compartment | EC | gene rule | PMID
R05617: 2.5.1.- | 1,4-Dihydroxy-2-naphthoate + all-trans-Octaprenyl diphosphate => Pyrophosphate + CO2 + 2-Demethylmenaquinone + 2 H+ | several | - | - | -
R04993: 2.1.1.- | S-Adenosyl-L-methionine + 2-Demethylmenaquinone => S-Adenosyl-L-homocysteine + H+ + Menaquinone | several | - | - | -
R04031: 4.2.1.- | 2-Succinyl-6-hydroxy-2,4-cyclohexadiene-1-carboxylate => H2O + 2-Succinylbenzoate | several | - | - | -
R04030: O-Succinylbenzoate:CoA ligase (AMP-forming) | CoA + ATP + 2-Succinylbenzoate => Pyrophosphate + 2-Succinylbenzoyl-CoA + AMP + H+ | several | - | - | -
R00734: L-Tyrosine:2-oxoglutarate aminotransferase | 2-Oxoglutarate + L-Tyrosine => 3-(4-Hydroxyphenyl)pyruvate + L-Glutamate | several | - | - | -
R00734_rev: L-Tyrosine:2-oxoglutarate aminotransferase | 3-(4-Hydroxyphenyl)pyruvate + L-Glutamate => 2-Oxoglutarate + L-Tyrosine | several | - | - | -
R01717: Chorismate hydroxymutase | Chorismate => Isochorismate | several | - | - | -
R01717_rev: Chorismate hydroxymutase | Isochorismate => Chorismate | several | - | - | -